1338035.3 (emmamglass/PATHGENN): Histidine metabolism
Organism: Campylobacter jejuni 32488
10 reactions and 12 genes.
The model file names no subsystems; reactions are grouped by the subsystem or pathway that their identifiers have in BiGG, VMH, KEGG or MetaCyc, so a group may be only a fragment of its pathway.
Identifiers like cje:Cj1597 are KEGG genes, often of other species, which seem to stand in for this genome's matching genes.

1. Phosphoribosyladenosine Triphosphate:Pyrophosphate Phosphoribosyltransferase, EC 2.4.2.17
   ATP + PRPP → Phosphoribosyl-ATP + PPi + H+  (cytosol)
   Genes: cje:Cj1597

2. Phosphoribosyl-Atp Pyrophosphatase, EC 3.6.1.31
   H2O + Phosphoribosyl-ATP → Phosphoribosyl-AMP + PPi + 2 H+  (cytosol)
   Genes: cje:Cj1604

3. 1-(5-phospho-D-ribosyl)-AMP 1,6-hydrolase, EC 3.5.4.19
   H2O + Phosphoribosyl-AMP ⇌ phosphoribosylformiminoaicar-phosphate  (cytosol)
   Genes: cje:Cj1604

4. 1-(5-Phosphoribosyl)-5-[(5-Phosphoribosylamino)Methylideneamino]Imidazole-4-Carboxamide Ketol-Isomerase, EC 5.3.1.16
   phosphoribosylformiminoaicar-phosphate ⇌ phosphoribulosylformimino-AICAR-phosphate  (cytosol)
   Genes: cje:Cj1601

5. GLUTAMIDOTRANS-RXN, EC 2.4.2.-, 4.1.3.-, 4.3.2.10
   L-Glutamine + phosphoribulosylformimino-AICAR-phosphate → D-erythro-imidazol-glycerol-phosphate + L-Glutamate + H+ + AICAR  (cytosol)
   Genes: ccy:YSS_07145 or cjz:M635_02260 or rsy:RSUY_05230 or cje:Cj1600 or cje:Cj1603

6. 5-Amino-2-oxopentanoate:2-oxoglutarate aminotransferase, EC 2.6.1.9
   L-Glutamate + imidazole acetol-phosphate ⇌ 2-Oxoglutarate + L-histidinol-phosphate  (cytosol)
   Genes: cjz:M635_05885

7. HISTIDPHOS-RXN, EC 3.1.3.15
   L-histidinol-phosphate + H2O → Phosphate + L-Histidinol  (cytosol)
   Genes: cje:Cj1599

8. Histidinol dehydrogenase, EC 1.1.1.23
   L-Histidinol + NAD ⇌ NADH + H+ + L-Histidinal  (cytosol)
   Genes: cjz:M635_03660 or tpi:TREPR_3204

9. Histidinal dehydrogenase, EC 1.1.1.23
   L-Histidinal + H2O + NAD ⇌ L-Histidine + NADH + 2 H+  (cytosol)
   Genes: cjz:M635_03660 or tpi:TREPR_3204

10. D-erythro-1-(Imidazol-4-yl)glycerol 3-phosphate hydro-lyase, EC 4.2.1.19
   D-erythro-imidazol-glycerol-phosphate → imidazole acetol-phosphate + H2O  (cytosol)
   Genes: cje:Cj1599